Exchange and demand reactions in Anabaena sp. PCC 7108
Subsystem of Anabaena_sp__PCC_7108_net_KBase_model (jackmeersman/ComputationalBiologyResearch), a genome-scale metabolic model of Anabaena sp. PCC 7108. It holds 73 reactions.

Boundary reactions, extracellular_0, both ways: H+; Nitrite; Pb; L-alanylglycine; ala-L-Thr-L; PPi; ala-L-glu-L; Cd2+; Cbl; H2O; L-Glutamate; Na+; Cu2+; L-Leucine; Cys-Gly; NH3; Fe2+; Gly-Met; Phosphate; Zn2+; ala-L-asp-L; Gly-Phe; Spermidine; Gly-Cys; Putrescine; Gly-Gln; L-Arabinose; Amylotriose; Citrate; fe3; Vitamin B12r; L-Aspartate; Mg; K+; Maltose; L-Lactate; BET; Gly-Tyr; Sulfate; L-Proline; Co2+; Cl-; Hg2+; Ala-Leu; gly-asp-L; Nitrate; gly-pro-L; H2S2O3; Maltohexaose; Gly-Leu; L-Isoleucine; BIOT; Mn2+; O2; Vitamin B12; gly-glu-L; Ala-Gln; met-L-ala-L; L-Valine; gly-asn-L; Ala-His; CO2; D-Glucose; Folate; Ca2+; ddca; ocdca; meso-2,6-Diaminopimelate; Myristic acid; Thiamine phosphate; 4-Hydroxybenzoate.

Boundary reactions, cytosol_0, both ways: glycogen(n-1); Biomass.